KBase model GCF_000195875.1: Lipopolysaccharide biosynthesis
Organism: Mycoplasmopsis pulmonis UAB CTIP
16 reactions.
The model file names no subsystems; reactions are grouped by the subsystem or pathway that their identifiers have in BiGG, VMH, KEGG or MetaCyc, so a group may be only a fragment of its pathway.

- UDP-N-acetylglucosamine + H+ + HMA → UDP-3-O-(beta-hydroxymyristoyl)-N-acetylglucosamine + ACP in the cytosol. (R)-3-Hydroxytetradecanoly-[acyl-carrier-protein]:UDP-N-acetyl-glucosamine 3-O-(3-hydroxytetradecanoyl)transferase (EC 2.3.1.129), no gene assigned.
- H2O + UDP-3-O-(beta-hydroxymyristoyl)-N-acetylglucosamine → Acetate + UDP-3-O-(beta-hydroxymyristoyl)-D-glucosamine in the cytosol. UDP-3-O-[(3R)-3-hydroxymyristoyl]-N-acetylglucosamine amidohydrolase (EC 3.5.1.108), no gene assigned.
- UDP-3-O-(beta-hydroxymyristoyl)-D-glucosamine + HMA → UDP-2,3-bis(3-hydroxytetradecanoyl)glucosamine + ACP in the cytosol. (3R)-3-hydroxymyristoyl-[acyl-carrier protein]:UDP-3-O-[(3R)-3-hydroxymyristoyl]-alpha-D-glucosamine N-acetyltransferase (EC 2.3.1.191), no gene assigned.
- UDP-2,3-bis(3-hydroxytetradecanoyl)glucosamine + Lipid X → UDP + Lipid A disaccharide in the cytosol. UDP-2,3-bis(3-hydroxytetradecanoyl)glucosamine:2,3-bis-(3-hydroxytetradecanoyl)-alpha-D-glucosaminyl-1-phosphate 2,3-bis(3-hydroxytetradecanoyl)-glucosaminyltransferase (EC 2.4.1.182), no gene assigned.
- ATP + Lipid A disaccharide → ADP + H+ + Lipid IV(A) in the cytosol. ATP:2,3,2',3'-tetrakis(3-hydroxytetradecanoyl)-D-glucosaminyl-beta-D-1,6-glucosaminyl-alpha-phosphate 4-O'-phosphotransferase (EC 2.7.1.130), no gene assigned.
- CMP-KDO + Lipid IV(A) → CMP + H+ + KDO-lipid IV(A) in the cytosol. CMP-3-deoxy-D-manno-oct-2-ulosonate:lipid IVA 3-deoxy-D-manno-oct-2-ulosonate transferase (EC 2.4.99.12), no gene assigned.
- CMP-KDO + KDO-lipid IV(A) → CMP + H+ + kdo2-lipid iva in the cytosol. CMP-3-deoxy-D-manno-oct-2-ulosonate:(KDO)-lipid IVA 3-deoxy-D-manno-oct-2-ulosonate transferase (EC 2.4.99.13), no gene assigned.
- kdo2-lipid iva + Dodecanoyl-ACP → Lauroyl-KDO2-lipid IV(A) + ACP in the cytosol. Endotoxin Synthesis (lauroyl transferase) (EC 2.3.1.-, 2.3.1.241), no gene assigned.
- Lauroyl-KDO2-lipid IV(A) + Myristoyl-ACP → kdo2-lipid a + ACP in the cytosol. Endotoxin Synthesis (myristoyl transferase) (EC 2.3.1.-), no gene assigned.
- H2O + UDP-2,3-bis(3-hydroxytetradecanoyl)glucosamine → 2 H+ + UMP + Lipid X in the cytosol. UDP-2,3-bis[(3R)-3-hydroxymyristoyl]-alpha-D-glucosamine 2,3-bis[(3R)-3-hydroxymyristoyl]-beta-D-glucosaminyl 1-phosphate phosphohydrolase (EC 3.6.1.54), no gene assigned.
- CTP + KDO → PPi + H+ + CMP-KDO in the cytosol. CTP:3-deoxy-D-manno-octulosonate cytidylyltransferase (EC 2.7.7.38), no gene assigned.
- Sedoheptulose7-phosphate → D-Glycero-D-manno-heptose7-phosphate in the cytosol. D-glycero-beta-D-manno-heptose-7-phosphate aldose-ketose-isomerase (EC 5.3.1.28), no gene assigned.
- ATP + D-Glycero-D-manno-heptose7-phosphate → ADP + H+ + D-Glycero-D-manno-heptose1-7-bisphosphate in the cytosol. ATP:D-glycero-beta-D-manno-heptose 7-phosphate 1-phosphotransferase (EC 2.7.1.167), no gene assigned.
- H2O + D-Glycero-D-manno-heptose1-7-bisphosphate → Phosphate + D-Glycero-D-manno-heptose1-phosphate in the cytosol. D-glycero-beta-D-manno-heptose 1,7-bisphosphate 7-phosphohydrolase (EC 3.1.3.82), no gene assigned.
- ATP + D-Glycero-D-manno-heptose1-phosphate → PPi + ADP-D-glycero-D-manno-heptose in the cytosol. ATP:D-glycero-beta-D-manno-heptose 1-phosphate adenylyltransferase (EC 2.7.7.70), no gene assigned.
- ADP-D-glycero-D-manno-heptose → ADP-L-glycero-D-manno-heptose in the cytosol. ADP-D-glycero-D-manno-heptose 6-epimerase (EC 5.1.3.20), no gene assigned.